Pentose phosphate pathway in Campylobacter jejuni subsp doylei 269 97
Subsystem of AGORA2 Campylobacter jejuni subsp doylei 269 97, a genome-scale metabolic model of Campylobacter jejuni subsp doylei 269 97, version 2.01. It holds 14 reactions and 24 genes.

- FAD + D-gluconate → 2-Dehydro-D-gluconate + FADH2 in the cytosol. gluconate 2-dehydrogenase (acceptor) (EC 1.1.99.3), encoded by JJD26997_RS09880 or JJD26997_RS09890 or JJD26997_RS09885.
- Sedoheptulose 1,7-bisphosphate ⇌ Dihydroxyacetone phosphate + D-Erythrose 4-phosphate in the cytosol. Sedoheptulose 1,7-bisphosphate D-glyceraldehyde-3-phosphate-lyase (EC 4.1.2.13), encoded by JJD26997_RS04955.
- Glyceraldehyde 3-phosphate + Sedoheptulose 7-phosphate ⇌ D-Erythrose 4-phosphate + D-Fructose 6-phosphate in the cytosol. Transaldolase (EC 2.2.1.2), encoded by 360109.1.1670_41.peg.
- D-Erythrose 4-phosphate + D-xylulose 5-phosphate(2-) ⇌ D-Fructose 6-phosphate + Glyceraldehyde 3-phosphate in the cytosol. Transketolase (EC 2.2.1.1), encoded by 360109.1.1988_42.peg or 360109.1.696_43.peg or 360109.1.697_44.peg or 360109.1.698_42.peg or 360109.1.699_42.peg.
- 2-Dehydro-3-deoxy-D-gluconate 6-phosphate ⇌ Glyceraldehyde 3-phosphate + Pyruvate in the cytosol. 2-dehydro-3-deoxy-D-gluconate-6-phosphate (EC 4.1.2.14), encoded by 360109.1.1266_1.peg.
- H+ + Thiamine diphosphate + D-xylulose 5-phosphate(2-) ⇌ alpha,beta-Dihydroxyethyl-ThDP + Glyceraldehyde 3-phosphate in the cytosol. D-xylulose-5-phosphate:thiamin diphosphate glycolaldehydetransferase, encoded by WP_011990665.1.
- alpha-D-Ribose 5-phosphate + D-xylulose 5-phosphate(2-) ⇌ Glyceraldehyde 3-phosphate + Sedoheptulose 7-phosphate in the cytosol. Transketolase (EC 2.2.1.1), encoded by 360109.1.1988_42.peg or 360109.1.696_43.peg or 360109.1.697_44.peg or 360109.1.698_42.peg or 360109.1.699_42.peg.
- beta-D-glucose 6-phosphate + NADP+ ⇌ 6-phospho-D-glucono-1,5-lactone + H+ + NADPH in the cytosol. beta-D-Glucose-6-phosphateNADP+ 1-oxoreductase (EC 1.1.1.49), encoded by 360109.1.1264_46.peg.
- D-Glucose 6-phosphate + NADP+ ⇌ 6-phospho-D-glucono-1,5-lactone + H+ + NADPH in the cytosol. Glucose 6-Phosphate Dehydrogenase (EC 1.1.1.363, 1.1.1.49), encoded by 360109.1.1264_46.peg.
- 6-phospho-D-glucono-1,5-lactone + H2O → 6-Phospho-D-gluconate + H+ in the cytosol. 6-Phosphogluconolactonase (EC 3.1.1.31), encoded by 360109.1.1263_31.peg.
- 6-Phospho-D-gluconate → 2-Dehydro-3-deoxy-D-gluconate 6-phosphate + H2O in the cytosol. 6-phosphogluconate dehydratase (EC 4.2.1.12), encoded by 360109.1.1265_2.peg.
- ATP + alpha-D-Ribose 5-phosphate ⇌ AMP + H+ + 5-Phospho-alpha-D-ribose 1-diphosphate in the cytosol. Phosphoribosylpyrophosphate Synthetase (EC 2.7.6.1), encoded by WP_011990109.1 or JJD26997_RS04160.
- alpha-D-Ribose 5-phosphate ⇌ D-ribulose 5-phosphate(2-) in the cytosol. Ribose-5-Phosphate Isomerase (EC 5.3.1.6), encoded by 360109.1.891_40.peg.
- D-ribulose 5-phosphate(2-) ⇌ D-xylulose 5-phosphate(2-) in the cytosol. Ribulose 5-Phosphate 3-Epimerase (EC 5.1.3.1), encoded by (WP_011990557.1 or JJD26997_RS06950) or (WP_011989957.1 or JJD26997_RS03285 or JJD26997_RS03265 or WP_011989960.1).

Genes: JJD26997_RS09880, JJD26997_RS09890, JJD26997_RS09885, 360109.1.1266_1.peg, 360109.1.1265_2.peg, JJD26997_RS04955, 360109.1.1264_46.peg, 360109.1.1263_31.peg, WP_011990109.1, JJD26997_RS04160, WP_011990557.1, JJD26997_RS06950, WP_011989957.1, JJD26997_RS03285, JJD26997_RS03265, WP_011989960.1, 360109.1.891_40.peg, 360109.1.1670_41.peg, WP_011990665.1, 360109.1.1988_42.peg, 360109.1.696_43.peg, 360109.1.697_44.peg, 360109.1.698_42.peg, 360109.1.699_42.peg